Transport, Golgi Apparatus in Leishmania major strain Friedlin
Subsystem of iAC560 (opencobra/m_model_collection), a genome-scale metabolic model of Leishmania major strain Friedlin. It holds 3 reactions.
The model file names no subsystems; reactions are grouped by the subsystem or pathway that their identifiers have in BiGG, VMH, KEGG or MetaCyc, so a group may be only a fragment of its pathway.

1. CoA transporter
   Coenzyme A [cytosol] ⇌ Coenzyme A [glycosome]

2. D-mannose transport, glycosomal
   D Mannose [cytosol] ⇌ D Mannose [glycosome]

3. UDPgalactose glycosome transport
   UDPgalactose [cytosol] ⇌ UDPgalactose [glycosome]